One subsystem of SRR9206014.asm1 (Gibbons-Lab/2021_microbiome_course_data), a genome-scale metabolic model of an organism or community that the file does not name: 5 reactions and 10 genes.
The model file names no subsystems; reactions are grouped by the subsystem or pathway that their identifiers have in BiGG, VMH, KEGG or MetaCyc, so a group may be only a fragment of its pathway.

1. FRD5, EC 1.3.99.1
   Fumarate + Menaquinol 6 => Menaquinone 6 + Succinate  (cytosol)

2. 2-oxoglutarate synthase (rev), EC 1.2.7.3
   2-Oxoglutarate + CoA + Oxidized ferredoxin => H+ + CO2 + Reduced ferredoxin + Succinyl-CoA  (cytosol)
   Genes: k141_22_28 and k141_22_29

3. Pyruvate carboxylase, EC 6.4.1.1
   ATP + Bicarbonate + Pyruvate => ADP + H+ + Oxaloacetate + Phosphate  (cytosol)
   Genes: k141_26_278 or k141_48_232 or k141_9_14 or (k141_26_278 and k141_26_279) or (k141_48_232 and k141_9_15)

4. Pyruvate dehydrogenase (dihydrolipoamide dehydrogenase) reversible, EC 1.8.1.4
   Dihydrolipoamide + NAD+ => H+ + Lipoamide + NADH  (cytosol)
   Genes: k141_50_76 or k141_52_353 or k141_9_9

5. Oxoglutarate dehydrogenase (lipoamide), EC 1.2.4.2
   2-Oxoglutarate + H+ + Lipoamide <=> CO2 + S Succinyldihydrolipoamide  (cytosol)

Genes: k141_22_28, k141_22_29, k141_26_278, k141_48_232, k141_9_14, k141_26_279, k141_9_15, k141_50_76, k141_52_353, k141_9_9

Subsystem: TCA cycle